SRR9205807.asm1 (Gibbons-Lab/2021_microbiome_course_data), a genome-scale metabolic model of an organism or community that the file does not name: subsystems with one or two reactions
The model file names no subsystems; reactions are grouped by the subsystem or pathway that their identifiers have in BiGG, VMH, KEGG or MetaCyc, so a group may be only a fragment of its pathway.

- H+ + L-Lactaldehyde + NADPH <-> 1,3-Propanediol + NADP+ in the cytosol. 1,3-propanediol dehydrogenase, encoded by k141_25_30.
Subsystem: Alternate Carbon

- 2-Dehydropantoate <-> 3-Methyl-2-oxobutanoate + Formaldehyde in the cytosol. 2-dehydropantoate formaldehyde-lyase (3-methyl-2-oxobutanoate-forming) (EC 2.1.2.11, 4.1.2.12), encoded by k141_67_76.
- Beta-Alanine + ATP + (R)-Pantoate -> AMP + H+ + (R)-Pantothenate + Diphosphate in the cytosol. Pantoate---beta-alanine ligase (EC 6.3.2.1), encoded by k141_22_72.
Subsystem: Pantothenate and CoA biosynthesis

- 4-Aminobutanal + H2O + NADP+ <-> 4-Aminobutanoate + 2 H+ + NADPH in the cytosol. 4-Aminobutyraldehyde:NAD+ oxidoreductase (EC 1.2.1.3), no gene assigned.
Subsystem: Urea cycle and metabolism of amino groups

- 4-Aminobenzoate [cytosol] <-> 4-Aminobenzoate [extracellular space]. 4 Aminobenzoate mitochondrial transport via diffusion, no gene assigned.
- Isobutanol [cytosol] -> Isobutanol [extracellular space]. IBTOLt, no gene assigned.
Subsystem: Transport of unknown mechanism

- Acetoacetyl-CoA + H+ + NADPH <-> (R)-3-Hydroxybutyryl-CoA + NADP+ in the cytosol. Acetoacetyl CoA reductase (EC 1.1.1.36), encoded by k141_27_57.
Subsystem: PHB byosynthesis

- N-Acetyl-D-glucosamine 6-phosphate <-> N-Acetyl-D-glucosamine 1-phosphate in the cytosol. Phosphoacetylglucosamine mutase (EC 5.4.2.3), no gene assigned.
Subsystem: Aminosugars metabolism

- R Acetoin + CoA + NAD+ -> Acetaldehyde + Acetyl-CoA + H+ + NADH in the cytosol. Acetoin dehydrogenase, encoded by k141_58_171.
Subsystem: Alternate Carbon, Butanediol Metabolism

- O Acetyl L homoserine + Hydrogen sulfide -> Acetate + L-Homocysteine + H+ in the cytosol. O-aceytlhomoserine thiol lyase, encoded by k141_58_125.
Subsystem: Amino acid metabolism: Cysteine and Methionine metabolism

- 5-amino-1-(5-phospho-D-ribosyl)imidazole + CO2 <-> 5-amino-1-(5-phospho-D-ribosyl)imidazole-4-carboxylate + H+ in the cytosol. Phosphoribosylaminoimidazole carboxylase (EC 4.1.1.21), encoded by k141_12_21 or k141_12_22 or (k141_12_21 and k141_12_22).
Subsystem: IMP Biosynthesis

- D-Glyceraldehyde + H+ + NADPH <-> Glycerol + NADP+ in the cytosol. Alcohol dehydrogenase  glycerol  NADP (EC 1.1.1.2, 1.1.1.21, 1.1.1.372, 1.1.1.72), encoded by k141_20_95 or k141_2_75 or k141_33_23.
Subsystem: Glycerolipid metabolism

- 2-Demethylmenaquinone 8 + S-Adenosyl-L-methionine + H+ -> S-Adenosyl-L-homocysteine + Menaquinol 8 in the cytosol. S-adenosylmethione:2-demthylmenaquinone methyltransferase (menaquinone 8), encoded by k141_33_224.
Subsystem: Ubiquinone Biosynthesis

- L-Carnosine + H2O -> Beta-Alanine + L-Histidine in the cytosol. Nalpha-(beta-alanyl)-L-histidine hydrolase IR, encoded by k141_58_20 or k141_58_232 or k141_67_48.
- Beta-Alanine + Pyruvate <-> L-Alanine + Malonate semialdehyde in the cytosol. B alanine pyruvate aminotransferase (EC 2.6.1.18), no gene assigned.
Subsystem: beta-Alanine metabolism

- ATP + H+ + Pantetheine 4'-phosphate -> Dephospho-CoA + Diphosphate in the cytosol. ATP:pantetheine-4'-phosphate adenylyltransferase (EC 2.7.7.3), encoded by k141_51_53.
Subsystem: Cofactor and Prosthetic Group Biosynthesis, Pantothenate and CoA Biosynthesis

- L-Arginine + H2O -> Ornithine + Urea in the cytosol. Arginase (EC 3.5.3.1), encoded by k141_2_169.
Subsystem: Urea cycle/amino group metabolism

- L-Arogenate + NAD+ -> CO2 + H+ + NADH + L-Tyrosine in the cytosol. ARNO, encoded by k141_26_11.
- NADP+ + Quinate <-> 3-Dehydroquinate + H+ + NADPH in the cytosol. Quinate dehydrogenase  NADP, encoded by k141_58_40.
Subsystem: Phenylalanine, tyrosine and tryptophan biosynthesis

- Cellobiose + H2O -> 2 D-Glucose in the periplasm. Beta glucosidase  periplasmic, encoded by k141_62_255.
Subsystem: Cell Envelope Biosynthesis, Cellulose Metabolism

- 2 Hydrogen peroxide -> 2 H2O + O2 in the cytosol. Catalase (EC 1.11.1.21, 1.11.1.6), encoded by k141_33_235 or k141_67_38.
- 2 H+ + 2 Superoxide anion -> Hydrogen peroxide + O2 in the cytosol. Superoxide dismutase (EC 1.15.1.1), encoded by k141_62_418.
Subsystem: ROS Detoxification

- Choline + NAD+ -> Betaine aldehyde + H+ + NADH in the cytosol. Choline dehydrogenase (EC 1.1.1.1), encoded by k141_2_75 or k141_33_23.
Subsystem: Other Amino Acid Metabolism

- Choline + FAD -> Betaine aldehyde + FADH2 in the cytosol. Choline dehydrogenase  FAD dependent (EC 1.1.99.1), encoded by k141_33_23.
Subsystem: Other function

- 2 H+ [cytosol] + Menaquinol 7 [cytosol] + 0.5 O2 [cytosol] -> H2O [cytosol] + 2 H+ [extracellular space] + Menaquinone 7 [cytosol]. Menaquinol oxidase  71 protons, encoded by k141_2_133 or (k141_2_133 and k141_2_134).
Subsystem: Membrane bioenergetics

- FADH2 + Menaquinone 8 -> FAD + Menaquinol 8 in the cytosol. Menaquinone:FAD oxidoreductase, encoded by k141_40_155 or (k141_40_155 and k141_40_156).
- Hydrogen [cytosol] + 2 H+ [cytosol] + Menaquinone 8 [cytosol] -> 2 H+ [extracellular space] + Menaquinol 8 [cytosol]. Hydrogenase (menaquinone8: 2 protons), encoded by k141_9_55.
Subsystem: Energy Metabolism

- Farnesyl diphosphate + Isopentenyl diphosphate -> Geranylgeranyl diphosphate + Diphosphate in the cytosol. Farnesyltranstransferase (EC 2.5.1.29), encoded by k141_33_117 or k141_52_16 or k141_62_117.
Subsystem: Cholesterol metabolism

- D-Glucuronate + H2O + NAD+ <-> D-Glucarate + 2 H+ + NADH in the cytosol. Glucoronate dehydrogenase, no gene assigned.
Subsystem: Alternate Carbon, Ascorbate and Aldarate Metabolism

- Beta-1,3/1,4-glucan (Barley, n=4, Glc beta1->3,4 Glc) + 3 H2O -> 4 D-Glucose in the cytosol. Glucan hydrolysis by beta-1,4- and beta-1,3 glucosidase, encoded by k141_59_68 or k141_62_255.
- Beta-1,3/1,4-glucan (Barley, n=6, Glc beta1->3,4 Glc) + 5 H2O -> 6 D-Glucose in the cytosol. Glucan hydrolysis by beta-1,4- and beta-1,3 glucosidase, encoded by k141_59_68 or k141_62_255.
Subsystem: Glucan Metabolism

- 4-Aminobutanoate [cytosol] + L-Glutamate [extracellular space] <-> 4-Aminobutanoate [extracellular space] + L-Glutamate [cytosol]. 4-aminobutyrate/glutamate antiport, encoded by k141_36_22.
Subsystem: Putative Transporters

- Glyoxylate + H+ + NADH -> Glycolate + NAD+ in the cytosol. Glycolate dehydrogenase (NAD) (EC 1.1.1.26, 1.1.1.29, 1.1.1.79), encoded by k141_40_55.
Subsystem: Glyoxylate Metabolism

- Glyoxylate + H+ + NADH + Ammonium -> Glycine + H2O + NAD+ in the cytosol. Gylcine dehydrogenase (deamidating), encoded by k141_58_228.
Subsystem: Photorespiration/Glyoxylate Degredation

- 2 Reduced glutathione + Hydrogen peroxide -> Oxidized glutathione + 2 H2O in the cytosol. Glutathione peridoxase (EC 1.11.1.9), encoded by k141_58_152 or k141_62_121.
Subsystem: Glutathione metabolism

- All trans Hexaprenyl diphosphate + Isopentenyl diphosphate -> All-trans-Heptaprenyl diphosphate + Diphosphate in the cytosol. Trans-hexaprenyltranstransferase (EC 2.5.1.-), encoded by k141_33_117.
Subsystem: Teichoic acid biosynthesis

- Mercaptopyruvate + Sulfite -> Pyruvate + Thiosulfate in the cytosol. 3-Mercaptopyruvate:Cyanide Sulfurtransferase, no gene assigned.
Subsystem: Sulfite metabolism

- Isocitrate + NAD+ <-> 2-Oxoglutarate + CO2 + NADH in the cytosol. Isocitrate dehydrogenase (NAD) (EC 1.1.1.286, 1.1.1.41), encoded by k141_44_28.
Subsystem: Citrate cycle (TCA cycle)

- Acetyl-CoA + 20 H+ + 7 Malonyl CoA + 14 NADPH -> 7 CO2 + 8 CoA + 6 H2O + Hexadecanoate (n-C16:0) + 14 NADP+ in the cytosol. B-ketoacyl synthetase (palmitate, n-C16:0) (EC 2.3.1.41, 2.3.1.85), encoded by (k141_26_8 and k141_36_33) or (k141_22_2 and k141_26_8 and k141_27_57) or (k141_22_2 and k141_26_8 and k141_27_57 and k141_33_222 and k141_36_33).
Subsystem: Fatty acid elongation

- H2O + Laminaribiose -> 2 D-Glucose in the cytosol. Laminaribiase, encoded by k141_59_68 or k141_62_255.
Subsystem: Laminarine Metabolism

- L-Lysine <-> D-Lysine in the cytosol. Lysine racemase (EC 5.1.1.5, 5.1.1.9), encoded by k141_59_40.
Subsystem: Lysine metabolism

- H2O + Mannotriose (beta-1,4) -> D-Mannose + Mannobiose (beta-1,4) in the cytosol. Mannase, encoded by k141_65_17.
- H2O + Mannobiose (beta-1,4) -> 2 D-Mannose in the cytosol. Mannase, encoded by k141_65_17.
Subsystem: Mannan Metabolism

- 2-C-methyl-D-erythritol 4-phosphate + CTP + H+ -> 4-(cytidine 5'-diphospho)-2-C-methyl-D-erythritol + Diphosphate in the cytosol. 2-C-methyl-D-erythritol 4-phosphate cytidylyltransferase, encoded by k141_22_65.
Subsystem: Cofactor and Prosthetic Group Biosynthesis, Terpenoid backbone biosynthesis

- D-Glucose 6-phosphate -> 1D-myo-Inositol 1-phosphate in the cytosol. Myo Inositol 1 phosphate synthase (EC 5.5.1.4), no gene assigned.
Subsystem: Inositol phosphate metabolism

- 2 H+ + 5,10-Methylenetetrahydrofolate + NADPH -> 5-Methyltetrahydrofolate + NADP+ in the cytosol. 5, 10 methylenetetrahydrofolate reductase NADPH (EC 1.5.1.20), encoded by k141_50_46 or k141_50_47.
Subsystem: Cofactor biosynthesis: Folate biosynthesis

- H+ + Ammonia <-> Ammonium in the cytosol. Ammomnium proton dissociation, spontaneous (no gene).
Subsystem: Other

- ATP + H2O -> ADP + H+ + Phosphate in the cytosol. Nucleoside-triphosphatase (ATP) (EC 3.6.1.15, 3.6.1.3, 3.6.1.5, 3.6.1.8, 3.6.3.1, 3.6.3.10, 3.6.3.11, 3.6.3.12, 3.6.3.14, 3.6.3.15, 3.6.3.16, 3.6.3.17, 3.6.3.18, 3.6.3.19, 3.6.3.2, 3.6.3.20, 3.6.3.21, 3.6.3.22, 3.6.3.23, 3.6.3.24, 3.6.3.25, 3.6.3.26, 3.6.3.27, 3.6.3.28, 3.6.3.29, 3.6.3.3, 3.6.3.30, 3.6.3.31, 3.6.3.32, 3.6.3.33, 3.6.3.34, 3.6.3.35, 3.6.3.36, 3.6.3.37, 3.6.3.38, 3.6.3.39, 3.6.3.4, 3.6.3.40, 3.6.3.41, 3.6.3.42, 3.6.3.43, 3.6.3.44, 3.6.3.46, 3.6.3.47, 3.6.3.48, 3.6.3.49, 3.6.3.5, 3.6.3.50, 3.6.3.51, 3.6.3.52, 3.6.3.53, 3.6.3.54, 3.6.3.6, 3.6.3.7, 3.6.3.8, 3.6.3.9, 3.6.4.1, 3.6.4.10, 3.6.4.11, 3.6.4.12, 3.6.4.13, 3.6.4.2, 3.6.4.3, 3.6.4.4, 3.6.4.5, 3.6.4.6, 3.6.4.7, 3.6.4.8, 3.6.4.9), encoded by k141_40_209 or k141_62_132.
- ATP + H2O -> ADP + H+ + Phosphate in the cytosol. ATP maintenance requirement (EC 3.6.1.15, 3.6.1.3, 3.6.1.5), no gene assigned.
Subsystem: Biomass and maintenance functions

- Nitrate + Reduced thioredoxin -> H2O + Nitrite + Oxidized thioredoxin in the cytosol. NTRARz, encoded by k141_62_121.
Subsystem: Nitrite metabolism

- All-trans-Heptaprenyl diphosphate + Isopentenyl diphosphate -> All-trans-Octaprenyl diphosphate + Diphosphate in the cytosol. R05611, no gene assigned.
Subsystem: Ubiquinone and other terpenoid-quinone biosynthesis

- 2-Oxoglutarate + Pyridoxamine 5'-phosphate -> D-Glutamate + Pyridoxal 5'-phosphate in the cytosol. P52O, no gene assigned.
Subsystem: Vitamin B6 metabolism

- H+ + Lipoamide + Pyruvate -> S-Acetyldihydrolipoamide + CO2 in the cytosol. Pyruvate dehydrogenase (lipoamide) (EC 1.2.4.1), encoded by k141_58_171.
- S-Acetyldihydrolipoamide + CoA <-> Acetyl-CoA + Dihydrolipoamide in the cytosol. Pyruvate dehydrogenase (dihydrolipoamide) reversible (EC 2.3.1.12, 2.3.1.168), no gene assigned.
Subsystem: Gluconeogenesis

- H2O + Phenethylamine + Pyrroloquinoline-quinone -> Ammonium + Phenylacetaldehyde + Reduced pyrroloquinoline-quinone in the periplasm. Phenethylamine pqq  oxidoreductase  deaminating, no gene assigned.
Subsystem: Aromatic Compounds Degradation, Phenylacetyl CoA Catabolom

- D-4'-Phosphopantothenate + CTP + L-Cysteine -> N-((R)-4-Phosphopantothenoyl)-L-cysteine + CDP + H+ + Phosphate in the cytosol. Phosphopantothenate-cysteine ligase (EC 6.3.2.5), encoded by k141_62_375.
Subsystem: Vitamins and Cofactor Biosynthesis

- D-4'-Phosphopantothenate + ATP + L-Cysteine -> N-((R)-4-Phosphopantothenoyl)-L-cysteine + AMP + H+ + Diphosphate in the cytosol. 4'-Phosphopantothenate:L-cysteine ligase (EC 6.3.2.5), encoded by k141_62_375.
Subsystem: CoA Biosynthesis

- Alpha-D-Ribose 5-phosphate + Uracil -> H2O + Pseudouridine 5 phosphate in the cytosol. Pseudouridylate synthase, encoded by k141_62_16.
Subsystem: Translation

- Phosphoenolpyruvate [cytosol] + D-Sorbitol [extracellular space] -> Pyruvate [cytosol] + D-Sorbitol 6-phosphate [cytosol]. D-sorbitol transport via PEP:Pyr PTS, encoded by k141_27_62.
Subsystem: PEP-dependent transporter

- D-Fructose 6-phosphate + UDPglucose -> H+ + Sucrose 6-phosphate + UDP in the cytosol. Sucrose phosphate synthase (EC 2.4.1.14), encoded by k141_62_149.
Subsystem: Glycogen and sucrose metabolism

- ATP + Thiamin -> AMP + H+ + Thiamine diphosphate in the cytosol. Thiamine diphosphokinase (EC 2.7.6.2), no gene assigned.
Subsystem: Thiamine metabolism

- 2-Oxoglutarate + L-Tryptophan <-> L-Glutamate + Indolepyruvate in the cytosol. Tryptophan transaminase (EC 2.6.1.27), encoded by k141_2_145 or k141_40_30.
Subsystem: Tryptophan metabolism

- H2O + UDP-N-acetyl-D-glucosamine <-> N-Acetyl-D-mannosamine + H+ + UDP in the cytosol. UDP-N-acetyl-D-glucosamine 2-epimerase (Hydrolysis) (EC 3.2.1.183, 5.1.3.14, 5.1.3.7), encoded by k141_33_155 or k141_62_51.
- UDP-N-acetyl-D-glucosamine <-> UDP-N-acetyl-D-galactosamine in the cytosol. UDP-N-acetylglucosamine 4-epimerase (EC 5.1.3.2, 5.1.3.7), encoded by k141_20_122 or k141_62_51.
Subsystem: Aminosugar metabolism

- Undecaprenyl-diphospho-N-acetylmuramoyl-L-alanyl-gamma-D-glutamyl-L-lysyl-D-alanyl-D-alanine + UDP-N-acetyl-D-glucosamine -> H+ + Undecaprenyl-diphospho-N-acetylmuramoyl-(N-acetylglucosamine)-L-alanyl-gamma-D-glutamyl-L-lysyl-D-alanyl-D-alanine + UDP in the cytosol. UDP-N-acetylglucosamine-N-acetylmuramyl-(pentapeptide)pyrophosphoryl-undecaprenol N-acetylglucosamine transferase (EC 2.4.1.227), encoded by k141_33_98.
Subsystem: Peptidoglycan Metabolism